Pyrimidine metabolism in an organism or community that the file does not name
Subsystem of SRR9275155.asm1 (Gibbons-Lab/2021_microbiome_course_data), a genome-scale metabolic model of an organism or community that the file does not name. It holds 19 reactions and 7 genes.
The model file names no subsystems; reactions are grouped by the subsystem or pathway that their identifiers have in BiGG, VMH, KEGG or MetaCyc, so a group may be only a fragment of its pathway.

- N-Carbamoyl-beta-alanine + H2O + 2 H+ -> Beta-Alanine + CO2 + Ammonium in the cytosol. Beta-ureidopropionase (EC 3.5.1.6), encoded by k141_35_19.
- Cytidine + DATP -> CMP + DADP + H+ in the cytosol. DATP:cytidine 5'-phosphotransferase (EC 2.7.1.48), encoded by k141_118_33.
- DATP + Uridine -> DADP + H+ + UMP in the cytosol. DATP:uridine 5'-phosphotransferase (EC 2.7.1.48), encoded by k141_118_33.
- DCMP + H2O + H+ -> DUMP + Ammonium in the cytosol. DCMP deaminase (EC 3.5.4.12), encoded by k141_12_43 or k141_73_62.
- Cytidine + DGTP -> CMP + DGDP + H+ in the cytosol. DGTP:cytidine 5'-phosphotransferase (EC 2.7.1.48), encoded by k141_118_33.
- DGTP + Uridine -> DGDP + H+ + UMP in the cytosol. DGTP:uridine 5'-phosphotransferase (EC 2.7.1.48), encoded by k141_118_33.
- Cytidine + DTTP -> CMP + DTDP + H+ in the cytosol. DTTP:cytidine 5'-phosphotransferase (EC 2.7.1.48), encoded by k141_118_33.
- DTTP + Uridine -> DTDP + H+ + UMP in the cytosol. DTTP:uridine 5'-phosphotransferase (EC 2.7.1.48), encoded by k141_118_33.
- CTP + Reduced FMN -> DCTP + FMN C17H19N4O9P + H2O in the cytosol. RNTR3_2, encoded by k141_150_40.
- Cytidine + DCTP -> CMP + DCDP + H+ in the cytosol. DCTP:cytidine 5'-phosphotransferase (EC 2.7.1.48), encoded by k141_118_33.
- DCTP + Uridine -> DCDP + H+ + UMP in the cytosol. DCTP:uridine 5'-phosphotransferase (EC 2.7.1.48), encoded by k141_118_33.
- Reduced FMN + UTP -> DUTP + FMN C17H19N4O9P + H2O in the cytosol. RNTR4_2, encoded by k141_150_40.
- Cytidine + DUTP <-> CMP + DUDP + H+ in the cytosol. DUTP:cytidine 5'-phosphotransferase (EC 2.7.1.48), encoded by k141_118_33.
- DUTP + Uridine -> DUDP + H+ + UMP in the cytosol. DUTP:uridine 5'-phosphotransferase (EC 2.7.1.48), encoded by k141_118_33.
- Cytidine + UTP -> CMP + H+ + UDP in the cytosol. UTP:cytidine 5'-phosphotransferase (EC 2.7.1.48), encoded by k141_118_33.
- Uridine + UTP -> H+ + UDP + UMP in the cytosol. UTP:uridine 5'-phosphotransferase (EC 2.7.1.48), encoded by k141_118_33.
- Cytidine + ITP -> CMP + H+ + IDP in the cytosol. ITP:cytidine 5'-phosphotransferase (EC 2.7.1.48), encoded by k141_118_33 or k141_123_6.
- H+ + IDP + Phosphoenolpyruvate -> ITP + Pyruvate in the cytosol. Pyruvate kinase(5) (EC 2.7.1.40), encoded by k141_143_43.
- ITP + Uridine -> H+ + IDP + UMP in the cytosol. Uridine kinase (ITP:Uridine) (EC 2.7.1.48), encoded by k141_118_33 or k141_123_6.